One subsystem of AGORA 1.03 Eubacterium desmolans ATCC 43058, a genome-scale metabolic model of Eubacterium desmolans ATCC 43058: 7 reactions and 6 genes.

reaction | equation | compartment | EC | gene rule | PMID
N-acetylglutamate synthase | Acetyl-CoA + L-glutamate(1-) → N-acetyl-L-glutamate(2-) + CoA + H+ | cytosol | 2.3.1.1 | g.241166.CDS.1139 | -
N-acetyl-g-glutamyl-phosphate reductase | 2-acetamido-5-oxopentanoate + NADP+ + phosphate ⇌ N-acetyl-L-gamma-glutamyl phosphate(3-) + H+ + NADPH | cytosol | 1.2.1.38 | g.241166.CDS.1363 | -
L-Glutamate 5-Semialdehyde Dehydratase (Spontaneous) | L-Glutamate 5-semialdehyde → 1-Pyrroline-5-carboxylate + H2O + H+ | cytosol | - | unknown gene | -
L Citrulline N5 carbamoyldihydrolase | L-citrulline + H2O + 2 H+ ⇌ CO2 + Ammonium + Ornithine | cytosol | - | g.241166.CDS.1405 | -
ornithine carbamoyltransferase | Carbamoyl phosphate + Ornithine ⇌ L-citrulline + H+ + phosphate | cytosol | 2.1.3.3 | g.241166.CDS.1464 | -
Ornithine Decarboxylase | H+ + Ornithine → CO2 + Putrescine | cytosol | 4.1.1.17 | g.241166.CDS.1057 | -
Spermidine Synthase | S-Adenosylmethioninamine + Putrescine → 5-Methylthioadenosine + H+ + Spermidine | cytosol | 2.5.1.16 | g.241166.CDS.705 | -

Subsystem: Urea cycle